One subsystem of Aliivibrio_sp_A10_bc56_testmultiplegenomes (TheMEMOLab/SalmonMicrobialGenomeAtlas_SMGA), a genome-scale metabolic model of an organism or community that the file does not name: 7 reactions and 8 genes.

reaction | equation | compartment | EC | gene rule | PMID
5 carboxymethyl 2 hydroxymuconate delta isomerase | 5-Carboxymethyl-2-hydroxymuconate <-> 5-Carboxy-2-oxohept-3-enedioate | cytosol | - | Aliivibrio_sp._A10_bc56__testmultiplegenomes.RAST.CDS.1266 | -
Arogenate dehydrogenase (NAD+) | L-Arogenate + Nicotinamide adenine dinucleotide <-> Carbon dioxide + Nicotinamide adenine dinucleotide - reduced + L-tyrosine | cytosol | - | Aliivibrio_sp._A10_bc56__testmultiplegenomes.RAST.CDS.1622 | -
2-iminoacetate synthase | S-Adenosyl-L-methionine + Nicotinamide adenine dinucleotide phosphate - reduced + L-tyrosine <-> 5-Deoxyadenosine + proton + Iminoglycine + L-methionine + Nicotinamide adenine dinucleotide phosphate + p-Cresol | cytosol | - | Aliivibrio_sp._A10_bc56__testmultiplegenomes.RAST.CDS.1108 | -
Tyrosine Transaminase | 2-Oxoglutarate + L-tyrosine <-> 3-(4-hydroxyphenyl)pyruvate + L-glutamate | cytosol | 2.6.1.1, 2.6.1.5, 2.6.1.57 | (Aliivibrio_sp._A10_bc56__testmultiplegenomes.RAST.CDS.3768 or Aliivibrio_sp._A10_bc56__testmultiplegenomes.RAST.CDS.2649) or Aliivibrio_sp._A10_bc56__testmultiplegenomes.RAST.CDS.2107 | -
prephenate dehydrogenase | Nicotinamide adenine dinucleotide + Prephenate -> 3-(4-hydroxyphenyl)pyruvate + Carbon dioxide + Nicotinamide adenine dinucleotide - reduced | cytosol | 1.3.1.12 | Aliivibrio_sp._A10_bc56__testmultiplegenomes.RAST.CDS.1622 or Aliivibrio_sp._A10_bc56__testmultiplegenomes.RAST.CDS.251 | -
PrephenateNADP+ oxidoreductase(decarboxylating) | Nicotinamide adenine dinucleotide phosphate + Prephenate -> 3-(4-hydroxyphenyl)pyruvate + Carbon dioxide + Nicotinamide adenine dinucleotide phosphate - reduced | cytosol | 1.3.1.13 | Aliivibrio_sp._A10_bc56__testmultiplegenomes.RAST.CDS.1622 | -
S-Formylglutathione Hydralase | S-formylglutathionate(1-) + Water -> Formate + Reduced glutathione + proton | cytosol | - | Aliivibrio_sp._A10_bc56__testmultiplegenomes.RAST.CDS.1704 | -

Genes: Aliivibrio_sp._A10_bc56__testmultiplegenomes.RAST.CDS.1108, Aliivibrio_sp._A10_bc56__testmultiplegenomes.RAST.CDS.1266, Aliivibrio_sp._A10_bc56__testmultiplegenomes.RAST.CDS.1622, Aliivibrio_sp._A10_bc56__testmultiplegenomes.RAST.CDS.251, Aliivibrio_sp._A10_bc56__testmultiplegenomes.RAST.CDS.1704, Aliivibrio_sp._A10_bc56__testmultiplegenomes.RAST.CDS.3768, Aliivibrio_sp._A10_bc56__testmultiplegenomes.RAST.CDS.2649, Aliivibrio_sp._A10_bc56__testmultiplegenomes.RAST.CDS.2107

Subsystem: Tyrosine metabolism